One subsystem of AGORA2 Staphylococcus aureus M1463, a genome-scale metabolic model of Staphylococcus aureus M1463, version 2.01: 4 reactions and 3 genes.

- 5-Aminosalicylic Acid (Mesalamine) [extracellular space] + Acetyl-CoA [cytosol] → N-Acetyl-5-Aminosalicylic Acid [extracellular space] + CoA [cytosol]. 5-aminosalicylic acid acetylation, encoded by 1158496.3.2428_49.peg.
- O2 [extracellular space] + R788 (Fostamatinib) [extracellular space] → CO2 [extracellular space] + H+ [cytosol] + phosphate [cytosol] + R406 [extracellular space]. Glycerone Phosphate Phosphohydrolase (Fostamatinib), encoded by 1158496.3.2358.peg.
- Gemcitabine + H2O + H+ → 2,2-Difluorodeoxyuridine + Ammonium in the cytosol. Cytidine Deaminase (Gemcitabine), encoded by 1158496.3.1264.peg.
- Acetyl-CoA [cytosol] + Isoniazid [extracellular space] ⇌ N-Acetylisoniazid [extracellular space] + CoA [cytosol]. 5-aminosalicylic acid acetylation, encoded by 1158496.3.2428_49.peg.

Subsystem: Drug metabolism